One subsystem of KBase model GCF_000987835.1, a genome-scale metabolic model of Sulfurovum lithotrophicum: 10 reactions and 11 genes.
The model file names no subsystems; reactions are grouped by the subsystem or pathway that their identifiers have in BiGG, VMH, KEGG or MetaCyc, so a group may be only a fragment of its pathway.

1. Nicotinamide ribonucleotide phosphohydrolase, EC 3.1.3.5
   H2O + Nicotinamide ribonucleotide → Phosphate + N-Ribosylnicotinamide  (cytosol)
   Genes: YH65_RS07455 and YH65_RS05425 and YH65_RS09885 and YH65_RS08215 and YH65_RS08710

2. ATP:NAD+ 2'-phosphotransferase, EC 2.7.1.23
   ATP + NAD ⇌ NADP + ADP + H+  (cytosol)
   Genes: YH65_RS04655

3. L-aspartate:oxygen oxidoreductase, EC 1.4.3.16
   O2 + L-Aspartate → H2O2 + H+ + Iminoaspartate  (cytosol)
   Genes: YH65_RS02570

4. glycerone phosphate:iminosuccinate alkyltransferase (cyclizing), EC 2.5.1.72
   Glycerone-phosphate + Iminoaspartate → 2 H2O + Phosphate + Quinolinate  (cytosol)
   Genes: YH65_RS02100

5. Nicotinate-nucleotide:pyrophosphate phosphoribosyltransferase (carboxylating), EC 2.4.2.19
   H+ + PRPP + Quinolinate → CO2 + PPi + Nicotinate ribonucleotide  (cytosol)
   Genes: YH65_RS02105

6. Nicotinate D-ribonucleotide phosphohydrolase, EC 3.1.3.5
   H2O + Nicotinate ribonucleotide → Phosphate + Nicotinate D-ribonucleoside  (cytosol)
   Genes: YH65_RS07455 and YH65_RS05425 and YH65_RS09885 and YH65_RS08215 and YH65_RS08710

7. ATP:nicotinamide-nucleotide adenylyltransferase, EC 2.7.7.1, 2.7.7.18
   ATP + Nicotinate ribonucleotide ⇌ PPi + Deamido-NAD  (cytosol)
   Genes: YH65_RS00585

8. Deamido-NAD+:L-glutamine amido-ligase (AMP-forming), EC 6.3.5.1
   H2O + ATP + L-Glutamine + Deamido-NAD → NAD + PPi + AMP + L-Glutamate + 2 H+  (cytosol)
   Genes: YH65_RS05105

9. deamido-NAD+:ammonia ligase (AMP-forming), EC 6.3.1.5, 6.3.5.1
   ATP + NH3 + Deamido-NAD → NAD + PPi + AMP + 2 H+  (cytosol)
   Genes: YH65_RS05105

10. Nicotinate D-ribonucleotide:diphosphate phosphoribosyltransferase, EC 2.4.2.11
   PRPP + Niacin → PPi + Nicotinate ribonucleotide  (cytosol)

Subsystem: Nicotinate and nicotinamide metabolism